Nucleotide sugar metabolism in Escherichia coli 95 0083
Subsystem of AGORA2 Escherichia coli 95 0083, a genome-scale metabolic model of Escherichia coli 95 0083, version 2.01. It holds 6 reactions and 11 genes.

1. GTP:alpha-D-glucose-1-phosphate guanylyltransferase (AGPGT)
   D-Glucose 1-phosphate + GTP + H+ → GDP-glucose + Diphosphate  (cytosol)
   Genes: WP_000011613.1 or EC950083_RS18630

2. CDP-3,6-dideoxy-D-glucose 2-epimerase (DDOGE)
   CDP-3,6-dideoxy-D-glucose ⇌ CDP-3,6-dideoxy-D-mannose  (cytosol)
   Genes: EC950083_RS03490 or WP_000866672.1

3. ADP:glucose-1-phosphate adenylyltransferase (G1PAT)
   ADP + D-Glucose 1-phosphate + H+ ⇌ ADP alpha-D-glucoside(2-) + phosphate  (cytosol)
   Genes: WP_001090366.1

4. Glucose-1-Phosphate Thymidylyltransferase (G1PTT), EC 2.7.7.24
   dTTP + D-Glucose 1-phosphate + H+ → dTDP-glucose(2-) + Diphosphate  (cytosol)
   Genes: EC950083_RS03475 or WP_000676061.1

5. DTDPglucose 4, 6-Dehydratase (TDPGDH), EC 4.2.1.46
   dTDP-glucose(2-) → dTDP-4-dehydro-6-deoxy-alpha-D-glucose(2-) + H2O  (cytosol)
   Genes: WP_001226597.1 or EC950083_RS03480

6. ATP:D-ribose-5-phosphate 1-phosphotransferase (R5PPT)
   ATP + alpha-D-Ribose 5-phosphate ⇌ ADP + H+ + D-Ribose 1,5-bisphosphate  (cytosol)
   Genes: WP_000068079.1 or EC950083_RS16110

Genes: WP_000011613.1, EC950083_RS18630, EC950083_RS03490, WP_000866672.1, WP_001090366.1, EC950083_RS03475, WP_000676061.1, WP_000068079.1, EC950083_RS16110, WP_001226597.1, EC950083_RS03480